Cysteine and methionine metabolism in Flavobacterium johnsoniae UW101
Subsystem of KBase model GCF_000016645.1, a genome-scale metabolic model of Flavobacterium johnsoniae UW101. It holds 15 reactions and 16 genes.
The model file names no subsystems; reactions are grouped by the subsystem or pathway that their identifiers have in BiGG, VMH, KEGG or MetaCyc, so a group may be only a fragment of its pathway.

reaction | equation | compartment | EC | gene rule | PMID
rxn00423_c0: acetyl-CoA:L-serine O-acetyltransferase | Acetyl-CoA + L-Serine → CoA + O-Acetyl-L-serine | cytosol | 2.3.1.30 | epsC | -
rxn00649_c0: O3-acetyl-L-serine:hydrogen-sulfide 2-amino-2-carboxyethyltransferase | H2S + O-Acetyl-L-serine → Acetate + L-Cysteine | cytosol | 2.5.1.47, 2.5.1.65 | cysK or cysM | -
rxn00566_c0: L-Cysteine hydrogen-sulfide-lyase (deaminating; pyruvate-forming) | H2O + L-Cysteine → NH3 + Pyruvate + H+ + H2S | cytosol | 4.1.99.1, 4.4.1.1, 4.4.1.28 | FJOH_RS03725 | -
rxn05957_c0: O4-succinyl-L-homoserine:hydrogen sulfide S-(3-amino-3-carboxypropyl)transferase | H2S + O-Succinyl-L-homoserine → Succinate + Homocysteine | cytosol | 2.5.1.-, 2.5.1.48 | FJOH_RS11120 and FJOH_RS07745 and FJOH_RS07775 | -
rxn03052_c0: 5-Methyltetrahydropteroyltri-L-glutamate:L-homocysteine S-methyltransferase | Homocysteine + 5-Methyltetrahydropteroyltri-L-glutamate ⇌ L-Methionine + Tetrahydropteroyltri-L-glutamate | cytosol | 2.1.1.14 | metE and FJOH_RS19885 | -
rxn00126_c0: ATP:L-methionine S-adenosyltransferase | H2O + ATP + L-Methionine → Phosphate + PPi + S-Adenosyl-L-methionine + H+ | cytosol | 2.5.1.6 | metK | -
rxn06077_c0: L-methionine:oxidized-thioredoxin S-oxidoreductase | H2O + L-Methionine + trdox ⇌ L-Methionine S-oxide + trdrd | cytosol | 1.8.4.13, 1.8.4.14 | msrA and msrA | -
rxn06078_c0: O-acetyl-L-homoserine acetate-lyase (L-homocysteine forming) | H2S2O3 + O-Acetyl-L-homoserine + trdrd → Acetate + H+ + Sulfite + Homocysteine + trdox | cytosol | - | FJOH_RS11120 and FJOH_RS07745 and FJOH_RS07775 | -
rxn00693_c0: 5-Methyltetrahydrofolate:L-homocysteine S-methyltransferase | Homocysteine + 5-Methyltetrahydrofolate ⇌ L-Methionine + Tetrahydrofolate | cytosol | 2.1.1.13 | FJOH_RS07835 | -
rxn05108_c0: 2-keto-4-methylthiobutyrate transamination | L-Glutamate + 4-methylthio 2-oxobutyrate ⇌ 2-Oxoglutarate + L-Methionine | cytosol | 2.6.1.5, 2.6.1.57 | FJOH_RS00055 | -
rxn00141_c0: S-Adenosyl-L-homocysteine hydrolase | H2O + S-Adenosyl-homocysteine ⇌ Homocysteine + Adenosine | cytosol | 3.3.1.1 | ahcY | -
rxn00952_c0: O-acetyl-L-homoserine:hydrogen sulfide S-(3-amino-3-carboxypropyl)transferase | H2S + O-Acetyl-L-homoserine → Acetate + Homocysteine | cytosol | 2.5.1.49, 4.2.99.10 | FJOH_RS11120 and FJOH_RS07745 and FJOH_RS07775 | -
rxn01021_c0: Methylthioadenosine methylthioribohydrolase | H2O + 5-Methylthioadenosine ⇌ Adenine + 5-Methylthio-D-ribose | cytosol | 3.2.2.16, 3.2.2.9 | FJOH_RS16805 | -
rxn00143_c0: S-Adenosyl-L-homocysteine homocysteinylribohydrolase | H2O + S-Adenosyl-homocysteine ⇌ Adenine + S-Ribosylhomocysteine | cytosol | 3.2.2.9 | FJOH_RS16805 | -
rxn01303_c0: Acetyl-CoA:L-homoserine O-acetyltransferase | Acetyl-CoA + L-Homoserine → CoA + O-Acetyl-L-homoserine | cytosol | 2.3.1.31 | FJOH_RS07760 | -

Genes: epsC, FJOH_RS16805, cysK, cysM, FJOH_RS11120, FJOH_RS07745, FJOH_RS07775, metE, FJOH_RS19885, FJOH_RS03725, metK, msrA, FJOH_RS07760, FJOH_RS00055, FJOH_RS07835, ahcY